Staphylococcus_aureus_subsp._aureus_MW2_SEED_model (yw595/SEED): Histidine Degradation
Organism: Staphylococcus aureus subsp. aureus MW2
4 reactions and 4 genes.

1. N-Formimino-L-glutamate formiminohydrolase, EC 3.5.3.8
   L-Glutamate + Formamide => H2O + N-Formimino-L-glutamate  (cytosol)
   Genes: peg.2254

2. 4-imidazolone-5-propanoate amidohydrolase, EC 3.5.2.7
   H2O + 4-Imidazolone-5-propanoate => N-Formimino-L-glutamate  (cytosol)
   Genes: peg.2251

3. 4,5-Dihydro-4-oxo-5-imidazolepropanoate hydro-lyase, EC 4.2.1.49
   4-Imidazolone-5-propanoate <=> H2O + Urocanate  (cytosol)
   Genes: peg.2252

4. L-Histidine ammonia-lyase, EC 4.3.1.3
   L-Histidine => NH3 + Urocanate  (cytosol)
   Genes: peg.8

Genes: peg.2254, peg.2251, peg.2252, peg.8